Path2Models BMID000000140300: Naphthalene degradation
Organism: Streptococcus pneumoniae (strain 670-6B)
2 reactions and 4 genes.
The model assigns no subsystems; reactions are grouped by the KEGG pathway of their KEGG reaction, so a group may be only a fragment of its pathway. Arrows are two-way because the pipeline did not curate directions.

1. 1-hydroxymethylnaphthalene:NAD+ oxidoreductase, EC 1.1.1.1
   H(+) + NADH(2-) + 1-naphthaldehyde ⇌ (1-naphthyl)methanol + NAD(+)  (intracellular)
   Genes: SP670_0357 or SP670_1930 or SP670_2105 or SP670_2194
   KEGG R06917

2. (2-naphthyl)methanol:NAD+ oxidoreductase, EC 1.1.1.1, 1.1.1.90
   H(+) + NADH(2-) + 2-naphthaldehyde ⇌ (2-naphthyl)methanol + NAD(+)  (intracellular)
   Genes: SP670_0357 or SP670_1930 or SP670_2105 or SP670_2194
   KEGG R06927

Genes: SP670_0357, SP670_1930, SP670_2105, SP670_2194